Fatty acid biosynthesis in Yarrowia lipolytica
Subsystem of v4.1.2 (Halion1/dFBA-Y.lipo), a genome-scale metabolic model of Yarrowia lipolytica. It holds 32 reactions and 15 genes.

- acetyl-CoA + ATP + bicarbonate → ADP + H+ + phosphate + malonyl-CoA in the mitochondrion. acetyl-Coa carboxylase (EC 6.3.4.14, 6.4.1.2), encoded by YALI0C11407g. PMID 14761959. Reaction included due to bidirectional BLAST with S. cerevisiae gene, added by getModelFromHomology
- ACP1 + malonyl-CoA ⇌ carboxyacetyl-ACP + coenzyme A in the mitochondrion. malonyl-CoA-ACP transacylase (EC 2.3.1.39), encoded by (YALI0F30679g and YALI0A19096g and YALI0C19624g and YALI0D14850g) or (YALI0D24629g and YALI0F29975g and YALI0E18590g). PMID 15387819. Reaction curated in iYali4.0
- acetyl-ACP + carboxyacetyl-ACP + H+ → carbon dioxide + ACP1 + acetoacetyl-ACP in the mitochondrion. B-ketoacyl-ACP synthase (acetoacetyl-ACP) (EC 2.3.1.41), encoded by (YALI0F30679g and YALI0D14850g) or (YALI0F30679g and YALI0D24629g). PMID 8412701. Reaction included due to orthology and bidirectional BLAST with S. cerevisiae gene, added by getModelFromHomology, manual curated grRules
- H+ + NADPH + acetoacetyl-ACP → NADP(+) + 3-hydroxybutanoyl-ACP in the mitochondrion. 3-oxoacyl-ACP reductase (3-hydroxybutanoyl-ACP) (EC 1.1.1.100), encoded by YALI0C19965g or YALI0D05929g or YALI0F29975g. PMID 9388293. Reaction included due to orthology with S. cerevisiae gene, added by getModelFromHomology
- carboxyacetyl-ACP + H+ + butanoyl-ACP → carbon dioxide + ACP1 + 3-oxo-hexanoyl-ACP in the mitochondrion. B-ketoacyl-ACP synthase (3-oxo-hexanoyl-ACP) (EC 2.3.1.41), encoded by (YALI0F30679g and YALI0D14850g) or (YALI0F30679g and YALI0D24629g). PMID 8412701. Reaction included due to orthology and bidirectional BLAST with S. cerevisiae gene, added by getModelFromHomology, manual curated grRules
- H+ + NADPH + 3-oxo-hexanoyl-ACP → NADP(+) + 3-hydroxyhexanoyl-ACP in the mitochondrion. 3-oxoacyl-ACP reductase (3-hydroxyhexanoyl-ACP) (EC 1.1.1.100), encoded by YALI0C19965g or YALI0D05929g or YALI0F29975g. PMID 9388293. Reaction included due to orthology with S. cerevisiae gene, added by getModelFromHomology
- carboxyacetyl-ACP + H+ + hexanoyl-ACP → carbon dioxide + ACP1 + 3-oxo-octanoyl-ACP in the mitochondrion. B-ketoacyl-ACP synthase (3-oxo-octanoyl-ACP) (EC 2.3.1.41), encoded by (YALI0F30679g and YALI0D14850g) or (YALI0F30679g and YALI0D24629g). PMID 8412701. Reaction included due to orthology and bidirectional BLAST with S. cerevisiae gene, added by getModelFromHomology, manual curated grRules
- H+ + NADPH + 3-oxo-octanoyl-ACP → NADP(+) + 3-hydroxyoctanoyl-ACP in the mitochondrion. 3-oxoacyl-ACP reductase (3-hydroxyoctanoyl-ACP) (EC 1.1.1.100), encoded by YALI0C19965g or YALI0D05929g or YALI0F29975g. PMID 9388293. Reaction included due to orthology with S. cerevisiae gene, added by getModelFromHomology
- acetyl-CoA + ATP + bicarbonate → ADP + H+ + malonyl-CoA + phosphate in the cytoplasm. acetyl-CoA carboxylase, reaction (EC 6.3.4.14), encoded by YALI0E30591g and YALI0C11407g. Reaction included due to orthology and bidirectional BLAST with S. cerevisiae gene, added by getModelFromHomology
- acetyl-CoA + 21 H+ + 7 malonyl-CoA + 14 NADPH → 7 carbon dioxide + 7 coenzyme A + 7 H2O + 14 NADP(+) + palmitoyl-CoA in the cytoplasm. fatty-acyl-CoA synthase (n-C16:0CoA) (EC 2.3.1.86), encoded by YALI0B15059g and YALI0B19382g. PMID 22345606. Reaction included due to orthology and bidirectional BLAST with S. cerevisiae gene, added by getModelFromHomology
- acetyl-CoA + 24 H+ + 8 malonyl-CoA + 16 NADPH → 8 carbon dioxide + 8 coenzyme A + 8 H2O + 16 NADP(+) + stearoyl-CoA in the cytoplasm. fatty-acyl-CoA synthase (n-C18:0CoA) (EC 2.3.1.86), encoded by YALI0B15059g and YALI0B19382g. PMID 22345606. Reaction included due to orthology and bidirectional BLAST with S. cerevisiae gene, added by getModelFromHomology
- ATP + coenzyme A + decanoate ⇌ AMP + decanoyl-CoA + diphosphate in the peroxisome. fatty-acid--CoA ligase (decanoate) (EC 6.2.1.3), encoded by YALI0E16016g. Reaction included due to orthology with S. cerevisiae gene
- ATP + coenzyme A + laurate ⇌ AMP + lauroyl-CoA + diphosphate in the peroxisome. fatty-acid--CoA ligase (dodecanoate) (EC 6.2.1.3), encoded by YALI0E16016g. Reaction included due to orthology with S. cerevisiae gene
- ATP + coenzyme A + palmitate ⇌ AMP + palmitoyl-CoA + diphosphate in the peroxisome. fatty-acid--CoA ligase (hexadecanoate) (EC 6.2.1.3), encoded by YALI0E16016g. Reaction included due to orthology with S. cerevisiae gene
- ATP + coenzyme A + octanoate ⇌ AMP + octanoyl-CoA + diphosphate in the peroxisome. fatty-acid--CoA ligase (octanoate) (EC 6.2.1.3), encoded by YALI0E16016g. Reaction included due to orthology with S. cerevisiae gene
- ATP + coenzyme A + myristate ⇌ AMP + myristoyl-CoA + diphosphate in the peroxisome. fatty-acid--CoA ligase (tetradecanoate) (EC 6.2.1.3), encoded by YALI0E16016g. Reaction included due to orthology with S. cerevisiae gene
- coenzyme A + ATP + laurate ⇌ lauroyl-CoA + AMP + diphosphate in the endoplasmic reticulum membrane. fatty-acid--CoA ligase (dodecanoate), ER membrane (EC 6.2.1.3), encoded by YALI0D17864g. PMID 22345606. Reaction included due to orthology and bidirectional BLAST with S. cerevisiae gene, added by getModelFromHomology
- coenzyme A + ATP + myristate ⇌ myristoyl-CoA + AMP + diphosphate in the endoplasmic reticulum membrane. fatty-acid--CoA ligase (tetradecanoate), ER membrane (EC 6.2.1.3), encoded by YALI0D17864g. PMID 22345606. Reaction included due to orthology and bidirectional BLAST with S. cerevisiae gene, added by getModelFromHomology
- coenzyme A + ATP + palmitate ⇌ palmitoyl-CoA + AMP + diphosphate in the endoplasmic reticulum membrane. fatty-acid--CoA ligase (hexadecanoate), ER membrane (EC 6.2.1.3), encoded by YALI0D17864g. PMID 22345606. Reaction included due to orthology and bidirectional BLAST with S. cerevisiae gene, added by getModelFromHomology
- coenzyme A + ATP + palmitoleate ⇌ palmitoleoyl-CoA + AMP + diphosphate in the endoplasmic reticulum membrane. fatty-acid--CoA ligase (hexadecenoate), ER membrane (EC 6.2.1.3), encoded by YALI0D17864g. PMID 22345606. Reaction included due to orthology and bidirectional BLAST with S. cerevisiae gene, added by getModelFromHomology
- coenzyme A + ATP + stearate ⇌ stearoyl-CoA + AMP + diphosphate in the endoplasmic reticulum membrane. fatty-acid--CoA ligase (octadecanoate), ER membrane (EC 6.2.1.3), encoded by YALI0D17864g. PMID 22345606. Reaction included due to orthology and bidirectional BLAST with S. cerevisiae gene, added by getModelFromHomology
- coenzyme A + ATP + oleate ⇌ oleoyl-CoA + AMP + diphosphate in the endoplasmic reticulum membrane. fatty-acid--CoA ligase (octadecenoate), ER membrane (EC 6.2.1.3), encoded by YALI0D17864g. PMID 22345606. Reaction included due to orthology and bidirectional BLAST with S. cerevisiae gene, added by getModelFromHomology
- coenzyme A + ATP + laurate ⇌ diphosphate + AMP + lauroyl-CoA in the lipid particle. fatty-acid--CoA ligase (dodecanoate), lipid particle (EC 6.2.1.3), encoded by YALI0D17864g. PMID 22345606. Reaction included due to orthology and bidirectional BLAST with S. cerevisiae gene, added by getModelFromHomology
- coenzyme A + ATP + myristate ⇌ diphosphate + AMP + myristoyl-CoA in the lipid particle. fatty-acid--CoA ligase (tetradecanoate), lipid particle (EC 6.2.1.3), encoded by YALI0D17864g. PMID 22345606. Reaction included due to orthology and bidirectional BLAST with S. cerevisiae gene, added by getModelFromHomology
- coenzyme A + ATP + palmitate ⇌ diphosphate + AMP + palmitoyl-CoA in the lipid particle. fatty-acid--CoA ligase (hexadecanoate), lipid particle (EC 6.2.1.3), encoded by YALI0D17864g. PMID 22345606. Reaction included due to orthology and bidirectional BLAST with S. cerevisiae gene, added by getModelFromHomology
- coenzyme A + ATP + palmitoleate ⇌ diphosphate + AMP + palmitoleoyl-CoA in the lipid particle. fatty-acid--CoA ligase (hexadecenoate), lipid particle (EC 6.2.1.3), encoded by YALI0D17864g. PMID 22345606. Reaction included due to orthology and bidirectional BLAST with S. cerevisiae gene, added by getModelFromHomology
- coenzyme A + ATP + stearate ⇌ diphosphate + AMP + stearoyl-CoA in the lipid particle. fatty-acid--CoA ligase (octadecanoate), lipid particle (EC 6.2.1.3), encoded by YALI0D17864g. PMID 22345606. Reaction included due to orthology and bidirectional BLAST with S. cerevisiae gene, added by getModelFromHomology
- coenzyme A + ATP + oleate ⇌ diphosphate + AMP + oleoyl-CoA in the lipid particle. fatty-acid--CoA ligase (octadecenoate), lipid particle (EC 6.2.1.3), encoded by YALI0D17864g. PMID 22345606. Reaction included due to orthology and bidirectional BLAST with S. cerevisiae gene, added by getModelFromHomology
- ATP + coenzyme A + arachidate ⇌ AMP + diphosphate + icosanoyl-CoA in the cell envelope. fatty-acid--CoA ligase (arachidate), cell envelope (EC 6.2.1.3), encoded by YALI0D17864g. PMID 22345606. Reaction included due to orthology and bidirectional BLAST with S. cerevisiae gene, added by getModelFromHomology
- ATP + coenzyme A + behenate ⇌ AMP + diphosphate + docosanoyl-CoA in the cell envelope. fatty-acid--CoA ligase (behenate), cell envelope (EC 6.2.1.3), encoded by YALI0D17864g. PMID 22345606. Reaction included due to orthology and bidirectional BLAST with S. cerevisiae gene, added by getModelFromHomology
- ATP + coenzyme A + lignoceric acid ⇌ AMP + diphosphate + tetracosanoyl-CoA in the cell envelope. fatty-acid--CoA ligase (lignoceric acid), cell envelope (EC 6.2.1.3), encoded by YALI0D17864g. PMID 22345606. Reaction included due to orthology and bidirectional BLAST with S. cerevisiae gene, added by getModelFromHomology
- ATP + coenzyme A + cerotic acid ⇌ AMP + diphosphate + hexacosanoyl-CoA in the cell envelope. fatty-acid--CoA ligase (cerotic acid), cell envelope (EC 6.2.1.3), encoded by YALI0D17864g. PMID 22345606. Reaction included due to orthology and bidirectional BLAST with S. cerevisiae gene, added by getModelFromHomology